Lactobacillus sanfranciscensis TMW 1.1304 (Tjmoutinho/Lactobacillus): Terpenoid backbone biosynthesis
Organism: Fructilactobacillus sanfranciscensis TMW 1.1304
9 reactions and 9 genes.
The model file names no subsystems; reactions are grouped by the subsystem or pathway that their identifiers have in BiGG, VMH, KEGG or MetaCyc, so a group may be only a fragment of its pathway.

1. ATP:(R)-mevalonate 5-phosphotransferase (rxn01607_c), EC 2.7.1.36
   ATP + Mevalonic acid <-> ADP + H+ + 5-phosphomevalonate  (cytosol)
   Genes: 714313_._3_._peg_._677 or 714313_._3_._peg_._558

2. ATP:(R)-5-phosphomevalonate phosphotransferase (rxn02322_c), EC 2.7.4.2
   ATP + H+ + 5-phosphomevalonate <-> ADP + 5-diphosphomevalonate  (cytosol)
   Genes: 714313_._3_._peg_._675

3. ATP:(R)-5-diphosphomevalonate carboxy-lyase (adding ATP; isopentenyl-diphosphate-forming) (rxn00829_c), EC 4.1.1.33
   ATP + 5-diphosphomevalonate -> ADP + Phosphate + CO2 + Isopentenyldiphosphate  (cytosol)
   Genes: 714313_._3_._peg_._676

4. trans,trans-Farnesyl-diphosphate:isopentenyl-diphosphate farnesyltranstransferase (rxn01486_c), EC 2.5.1.29
   Isopentenyldiphosphate + Farnesyldiphosphate -> PPi + H+ + Geranylgeranyl diphosphate  (cytosol)
   Genes: 714313_._3_._peg_._681

5. Isopentenyl-diphosphate delta3-delta2-isomerase (rxn00830_c), EC 5.3.3.2
   Isopentenyldiphosphate <-> DMAPP  (cytosol)
   Genes: 714313_._3_._peg_._674

6. Dimethylallyl-diphosphate:isopentenyl-diphosphate (rxn01213_c), EC 2.5.1.1
   Isopentenyldiphosphate + DMAPP -> PPi + H+ + Geranyldiphosphate  (cytosol)
   Genes: 714313_._3_._peg_._638

7. Geranyl-diphosphate:isopentenyl-diphosphate geranyltrans-transferase (rxn01466_c), EC 2.5.1.10
   Isopentenyldiphosphate + Geranyldiphosphate -> PPi + H+ + Farnesyldiphosphate  (cytosol)
   Genes: 714313_._3_._peg_._638 or 714313_._3_._peg_._638

8. Undecaprenyl diphosphate synthase (rxn09345_c), EC 2.5.1.31
   8 Isopentenyldiphosphate + Farnesyldiphosphate <-> 8 PPi + 8 H+ + Bactoprenyl diphosphate  (cytosol)
   Genes: 714313_._3_._peg_._803

9. (R)-Mevalonate:NAD+ oxidoreductase (CoA-acetylating) (rxn01500_c), EC 1.1.1.88
   2 NAD + CoA + Mevalonic acid <-> 2 NADH + 2 H+ + HMG-CoA  (cytosol)
   Genes: 714313_._3_._peg_._372

Genes: 714313_._3_._peg_._681, 714313_._3_._peg_._674, 714313_._3_._peg_._676, 714313_._3_._peg_._677, 714313_._3_._peg_._558, 714313_._3_._peg_._372, 714313_._3_._peg_._638, 714313_._3_._peg_._675, 714313_._3_._peg_._803